Amino sugar and nucleotide sugar metabolism in Blautia schinkii
Subsystem of 180164.11 (emmamglass/ProbioticsAndWomensHealth), a genome-scale metabolic model of Blautia schinkii. It holds 17 reactions and 33 genes.
The model file names no subsystems; reactions are grouped by the subsystem or pathway that their identifiers have in BiGG, VMH, KEGG or MetaCyc, so a group may be only a fragment of its pathway.
The model names genes by KEGG entries, such as abra:BN85314460. These are probably homologs, not this organism's own genes.

reaction | equation | compartment | EC | gene rule | PMID
rxn15005_c: chitobiose N-acetylglucosaminohydrolase | Chitobiose + H2O ⇌ 2 N-Acetyl-beta-D-glucosamine | cytosol | 3.2.1.52 | abra:BN85314460 or srm:SRM_00449 or rbar:AWN76_000305 or cprv:CYPRO_2013 or blab:EYS05_15580 or aaxa:NCTC10138_00181 | -
rxn15535_c: Protein-N(pai)-phosphohistidine:sugar N(pai)-phosphotransferase | N-Acetyl-beta-D-glucosamine + Protein N-pros-phosphohistidine ⇌ N-Acetyl-D-glucosamine 6-phosphate + Protein histidine | cytosol | 2.7.1.69 | blab:EYS05_07555 | -
rxn01484_c: N-Acetyl-D-glucosamine-6-phosphate amidohydrolase | N-Acetyl-D-glucosamine 6-phosphate + H2O ⇌ D-Glucosamine phosphate + Acetate | cytosol | 3.5.1.25 | bpro:PMF13cell1_01601 | -
rxn32450_c: Phosphoglucosamine Mutase | D-Glucosamine phosphate ⇌ D-Glucosamine1-phosphate | cytosol | 5.4.2.10 | rum:CK1_23040 or blab:EYS05_00930 or fpa:FPR_19400 | -
rxn30020_c: Glucosamine-1-Phosphate N-Acetyltransferase | Acetyl-CoA + D-Glucosamine1-phosphate → CoA + H+ + N-Acetyl-D-glucosamine1-phosphate | cytosol | 2.3.1.157 | scap:AYP1020_2231 or deh:cbdbA499 or brl:BZG35_12795 | -
rxn30068_c: Udp-N-Acetylglucosamine Diphosphorylase | N-Acetyl-D-glucosamine1-phosphate + UTP ⇌ PPi + UDP-N-acetylglucosamine | cytosol | 2.7.7.23 | scap:AYP1020_2231 or deh:cbdbA499 or brl:BZG35_12795 | -
rxn16543_c: Udp-N-Acetylglucosamine Hydro-Lyase (Inverting; Udp-2-Acetamido-2,6-Dideoxy-Beta-L-Arabino-Hexos-4-Ulose-Forming) | UDP-N-acetylglucosamine → UDP-2-acetamido-2,6-dideoxy-beta-L-arabino-4-hexulose + H2O | cytosol | 4.2.1.115 | bth:BT_0381 or mib:UY43_C0001G0711 or gse:GT50_07500 | -
rxn00297_c: UDP-N-acetyl-D-glucosamine 2-epimerase | UDP-N-acetylglucosamine ⇌ UDP-N-acetyl-D-mannosamine | cytosol | 5.1.3.14 | sfla:SPHFLASMR4Y_02426 | -
rxn00461_c: Phosphoenolpyruvate:Udp-N-Acetyl-D-Glucosamine 1-Carboxyvinyl-Transferase | UDP-N-acetylglucosamine + Phosphoenolpyruvate → UDP-N-acetylglucosamine enolpyruvate + Phosphate | cytosol | 2.5.1.7 | sox:TM7x_02965 or jli:EXU32_07655 or blab:EYS05_09440 or blab:EYS05_06755 | -
rxn02285_c: UDP-N-acetylmuramate:NADP+ oxidoreductase | NADP + UDP-MurNAc ⇌ NADPH + H+ + UDP-N-acetylglucosamine enolpyruvate | cytosol | 1.1.1.158, 1.3.1.98 | blab:EYS05_10545 or lpk:LACPI_1000 | -
rxn02284_c: UDP-N-acetylmuramate:NADP+ oxidoreductase | UDP-MurNAc + NAD ⇌ NADH + H+ + UDP-N-acetylglucosamine enolpyruvate | cytosol | 1.1.1.158, 1.3.1.98 | blab:EYS05_10545 or lpk:LACPI_1000 | -
rxn33205_c: Glucosamine-Phosphate N-Acetyltransferase | Acetyl-CoA + D-Glucosamine phosphate → CoA + H+ + N-Acetyl-D-glucosamine 6-phosphate | cytosol | 2.3.1.4 | nid:NPIRD3C_1736 | -
rxn15155_c: Atp:N-Acetyl-D-Glucosamine 6-Phosphotransferase | ATP + N-Acetyl-beta-D-glucosamine ⇌ ADP + H+ + N-Acetyl-D-glucosamine 6-phosphate | cytosol | 2.7.1.59 | cgo:Corgl_1762 | -
rxn15061_c: D-Glucosamine-6-Phosphate Aminohydrolase (Ketol Isomerizing) | H2O + D-Glucosamine phosphate ⇌ NH3 + 6-O-phosphonato-beta-D-fructofuranose | cytosol | 3.5.99.6 | rum:CK1_13770 | -
rxn15746_c: Protein-N(pai)-phosphohistidine:sugar N(pai)-phosphotransferase | N-Acetylmuramate + Protein N-pros-phosphohistidine ⇌ 2-acetamido-3-O-[(1R)-1-carboxylatoethyl]-2-deoxy-6-O-phosphonato-beta-D-glucopyranose + Protein histidine | cytosol | 2.7.1.69 | bsm:BSM4216_2235 | -
rxn07474_c: rxn07474 | UDP-L-Ara4O + L-Glutamate ⇌ UDP-L-Ara4N + 2-Oxoglutarate | cytosol | 2.6.1.87, 2.6.1.92 | drs:DEHRE_13200 or hpak:JT17_03390 or dor:Desor_5325 | -
rxn07476_c: Udp-4-Deoxy-4-Formamido-L-Arabinose:Undecaprenyl-Phosphate 4-Deoxy-4-Formamido-L-Arabinosyltransferase | UDP-L-Ara4FN + H+ + Undecaprenylphosphate ⇌ Undecaprenyl phosphate alpha-L-Ara4FN + UDP | cytosol | 2.4.2.-, 2.7.8.30 | olo:ADJ70_05820 or mfun:GXM21_11515 | -